Inositol phosphate metabolism in an organism or community that the file does not name
Subsystem of Skeletal Muscle ['T3(81400)'] (ACabbia/tissueModels-distance), a genome-scale metabolic model of an organism or community that the file does not name. It holds 32 reactions and 55 genes.
The model file names no subsystems; reactions are grouped by the subsystem or pathway that their identifiers have in BiGG, VMH, KEGG or MetaCyc, so a group may be only a fragment of its pathway.

1. diphosphoinositol-1,3,4,6-tetrakisphosphate diphosphohydrolase, nucleus
   H2O + myo-inositol hexakisphosphate(12-) -> myo-inositol 1,3,4,5,6-pentakisphosphate(10-) + phosphate  (nucleus)
   Genes: HGNC:17269 or HGNC:17313 or HGNC:18360

2. inositol-1,3,4,5,6-pentakisphosphate 2-kinase
   ATP(4-) + myo-inositol 1,3,4,5,6-pentakisphosphate(10-) -> ADP(3-) + H+ + myo-inositol hexakisphosphate(12-)  (cytoplasm)

3. diphosphoinositol-1,3,4,6-tetrakisphosphate diphosphohydrolase
   H2O + myo-inositol hexakisphosphate(12-) -> myo-inositol 1,3,4,5,6-pentakisphosphate(10-) + phosphate  (cytoplasm)
   Genes: HGNC:17269 or HGNC:18360

4. inositol-1,3,4,5-trisphosphate 5-phosphatase
   H2O + 1D-myo-inositol 1,3,4,5-tetrakisphosphate(8-) -> 1D-myo-inositol 1,3,4-trisphosphate(6-) + phosphate  (cytoplasm)
   Genes: HGNC:11503 or HGNC:21474 or HGNC:6076 or HGNC:6077 or HGNC:6079 or HGNC:6080 or HGNC:8956

5. inositol-1,3,4-trisphosphate 1-phosphatase, EC 3.1.3.57
   H2O + 1D-myo-inositol 1,3,4-trisphosphate(6-) -> 1D-myo-inositol 3,4-bisphosphate + phosphate  (cytoplasm)
   Genes: HGNC:6071

6. inositol-3,4-bisphosphate 4-phosphatase, EC 3.1.3.66
   H2O + 1D-myo-inositol 3,4-bisphosphate -> 1D-myo-inositol 3-phosphate(2-) + phosphate  (cytoplasm)
   Genes: HGNC:6074 or HGNC:6075

7. myo-inositol 3-phosphatase, EC 3.1.3.25
   H2O + 1D-myo-inositol 3-phosphate(2-) -> myo-inositol + phosphate  (cytoplasm)
   Genes: HGNC:6050 or HGNC:6051

8. inositol-1,4,5-trisphosphate 3-kinase
   ATP(4-) + 1D-myo-inositol 1,4,5-trisphosphate(6-) -> ADP(3-) + H+ + 1D-myo-inositol 1,3,4,5-tetrakisphosphate(8-)  (cytoplasm)
   Genes: HGNC:14897 or HGNC:6178 or HGNC:6179

9. inositol-1,4,5-trisphosphate 5-phosphatase
   H2O + 1D-myo-inositol 1,4,5-trisphosphate(6-) -> 1D-myo-inositol 1,4-bisphosphate(4-) + phosphate  (cytoplasm)
   Genes: HGNC:11503 or HGNC:21474 or HGNC:6076 or HGNC:6077 or HGNC:6079 or HGNC:6080 or HGNC:8956

10. inositol-1,4-bisphosphate 1-phosphatase, EC 3.1.3.57
   H2O + 1D-myo-inositol 1,4-bisphosphate(4-) -> 1D-myo-inositol 4-phosphate(2-) + phosphate  (cytoplasm)
   Genes: HGNC:6071

11. myo-inositol 4-phosphatase, EC 3.1.3.25
   H2O + 1D-myo-inositol 4-phosphate(2-) -> myo-inositol + phosphate  (cytoplasm)
   Genes: HGNC:6050 or HGNC:6051

12. phosphatidylinositol-3,4,5-trisphosphate 3-phosphatase
   H2O + 5 H+ + 1-phosphatidyl-1D-myo-inositol 3,4,5-trisphosphate(7-) -> 1-phosphatidyl-1D-myo-inositol 4,5-bisphosphate + phosphate  (cytoplasm)
   Genes: HGNC:9588

13. phosphatidylinositol 4,5-bisphosphate 3-kinase
   ATP(4-) + 1-phosphatidyl-1D-myo-inositol 4,5-bisphosphate -> ADP(3-) + 6 H+ + 1-phosphatidyl-1D-myo-inositol 3,4,5-trisphosphate(7-)  (cytoplasm)
   Genes: (HGNC:16977 and HGNC:8978) or (HGNC:30035 and HGNC:8978) or (HGNC:8975 and HGNC:8979) or (HGNC:8975 and HGNC:8980) or (HGNC:8975 and HGNC:8981) or (HGNC:8976 and HGNC:8979) or (HGNC:8976 and HGNC:8980) or (HGNC:8976 and HGNC:8981) or (HGNC:8977 and HGNC:8979) or (HGNC:8977 and HGNC:8980) or (HGNC:8977 and HGNC:8981)

14. phosphatidylinositol-3,4,5-trisphosphate 5-phosphatase
   H2O + 1-phosphatidyl-1D-myo-inositol 3,4,5-trisphosphate(7-) -> 1-phosphatidyl-1D-myo-inositol 3,4-bisphosphate(5-) + phosphate  (cytoplasm)
   Genes: HGNC:11503 or HGNC:11504 or HGNC:21474 or HGNC:6076 or HGNC:6077 or HGNC:6079 or HGNC:6080 or HGNC:8956

15. phosphatidylinositol 3,4-bisphosphate 5-kinase
   ATP(4-) + 1-phosphatidyl-1D-myo-inositol 3,4-bisphosphate(5-) -> ADP(3-) + H+ + 1-phosphatidyl-1D-myo-inositol 3,4,5-trisphosphate(7-)  (cytoplasm)
   Genes: HGNC:8994 or HGNC:8995 or HGNC:8996

16. phosphatidylinositol-4,5-bisphosphate 4-phosphatase
   H2O + 1-phosphatidyl-1D-myo-inositol 4,5-bisphosphate -> 5 H+ + 1-phosphatidyl-1D-myo-inositol 5-phosphate(3-) + phosphate  (cytoplasm)

17. phosphatidylinositol-5-phosphate 3-kinase
   ATP(4-) + 1-phosphatidyl-1D-myo-inositol 5-phosphate(3-) -> ADP(3-) + H+ + 1-phosphatidyl-1D-myo-inositol 3,5-bisphosphate(5-)  (cytoplasm)
   Genes: (HGNC:8979 and HGNC:8976) or (HGNC:30035 and HGNC:8978) or (HGNC:8979 and HGNC:8975) or (HGNC:8977 and HGNC:8979) or HGNC:8972 or HGNC:8971 or (HGNC:8977 and HGNC:8980) or (HGNC:8979 and HGNC:8977) or (HGNC:8980 and HGNC:8976) or (HGNC:8975 and HGNC:8979) or HGNC:8973 or (HGNC:8975 and HGNC:8981) or (HGNC:8976 and HGNC:8979) or (HGNC:16977 and HGNC:8978) or (HGNC:8976 and HGNC:8981) or (HGNC:8977 and HGNC:8979) or (HGNC:8980 and HGNC:8975) or HGNC:8974 or (HGNC:8977 and HGNC:8981) or (HGNC:8976 and HGNC:8979) or (HGNC:8975 and HGNC:8979)

18. phosphatidylinositol-5-phosphate 4-kinase
   ATP(4-) + 4 H+ + 1-phosphatidyl-1D-myo-inositol 5-phosphate(3-) -> ADP(3-) + 1-phosphatidyl-1D-myo-inositol 4,5-bisphosphate  (cytoplasm)
   Genes: HGNC:30031 or HGNC:8983 or HGNC:8984

19. phosphatidylinositol-4,5-bisphosphate 5-phosphatase
   H2O + 1-phosphatidyl-1D-myo-inositol 4,5-bisphosphate -> 5 H+ + 1-phosphatidyl-1D-myo-inositol 4-phosphate(3-) + phosphate  (cytoplasm)
   Genes: HGNC:11503 or HGNC:11504 or HGNC:21474 or HGNC:6077 or HGNC:8108

20. phosphatidylinositol 4-phosphate 3-kinase
   ATP(4-) + 1-phosphatidyl-1D-myo-inositol 4-phosphate(3-) -> ADP(3-) + H+ + 1-phosphatidyl-1D-myo-inositol 3,4-bisphosphate(5-)  (cytoplasm)
   Genes: (HGNC:16977 and HGNC:8978) or (HGNC:30035 and HGNC:8978) or HGNC:8971 or HGNC:8972 or HGNC:8973 or (HGNC:8975 and HGNC:8979) or (HGNC:8975 and HGNC:8980) or (HGNC:8975 and HGNC:8981) or (HGNC:8976 and HGNC:8979) or (HGNC:8976 and HGNC:8980) or (HGNC:8976 and HGNC:8981) or (HGNC:8977 and HGNC:8979) or (HGNC:8977 and HGNC:8980) or (HGNC:8977 and HGNC:8981)

21. phosphatidylinositol 4-phosphate phospholipase C
   H2O + 1-phosphatidyl-1D-myo-inositol 4-phosphate(3-) -> diglyceride + H+ + 1D-myo-inositol 1,4-bisphosphate(4-)  (cytoplasm)
   Genes: HGNC:15917 or HGNC:17175 or HGNC:19218 or HGNC:26462 or HGNC:29037 or HGNC:29185 or HGNC:9055 or HGNC:9056 or HGNC:9059 or HGNC:9060 or HGNC:9061 or HGNC:9062 or HGNC:9063 or HGNC:9065 or HGNC:9066

22. phosphatidylinositol-4-phosphate 4-phosphatase
   H2O + 1-phosphatidyl-1D-myo-inositol 4-phosphate(3-) -> 1-phosphatidyl-1D-myo-inositol(1-) + phosphate  (cytoplasm)

23. phosphatidylinositol 3-kinase
   ATP(4-) + 1-phosphatidyl-1D-myo-inositol(1-) -> ADP(3-) + H+ + 1-phosphatidyl-1D-myo-inositol 3-phosphate(3-)  (cytoplasm)
   Genes: (HGNC:16977 and HGNC:8978) or (HGNC:30035 and HGNC:8978) or HGNC:8971 or HGNC:8972 or HGNC:8973 or HGNC:8974 or (HGNC:8975 and HGNC:8979) or (HGNC:8975 and HGNC:8980) or (HGNC:8975 and HGNC:8981) or (HGNC:8976 and HGNC:8979) or (HGNC:8976 and HGNC:8980) or (HGNC:8976 and HGNC:8981) or (HGNC:8977 and HGNC:8979) or (HGNC:8977 and HGNC:8980) or (HGNC:8977 and HGNC:8981)

24. phosphatidylinositol 3-phosphate 4-kinase
   ATP(4-) + 1-phosphatidyl-1D-myo-inositol 3-phosphate(3-) -> ADP(3-) + H+ + 1-phosphatidyl-1D-myo-inositol 3,4-bisphosphate(5-)  (cytoplasm)
   Genes: HGNC:30031 or HGNC:8983 or HGNC:8984

25. phosphatidylinositol 3-phosphate 5-kinase
   ATP(4-) + 1-phosphatidyl-1D-myo-inositol 3-phosphate(3-) -> ADP(3-) + H+ + 1-phosphatidyl-1D-myo-inositol 3,5-bisphosphate(5-)  (cytoplasm)
   Genes: HGNC:8994 or HGNC:8995 or HGNC:8996

26. phosphatidylinositol 5-kinase
   ATP(4-) + 1-phosphatidyl-1D-myo-inositol(1-) -> ADP(3-) + H+ + 1-phosphatidyl-1D-myo-inositol 5-phosphate(3-)  (cytoplasm)
   Genes: HGNC:8994 or HGNC:8995 or HGNC:8996

27. phosphatidylinositol phospholipase C
   H2O + 1-phosphatidyl-1D-myo-inositol(1-) -> diglyceride + H+ + 1D-myo-inositol 1-phosphate(2-)  (cytoplasm)
   Genes: HGNC:15917 or HGNC:17175 or HGNC:19218 or HGNC:26462 or HGNC:29037 or HGNC:29185 or HGNC:9055 or HGNC:9056 or HGNC:9059 or HGNC:9060 or HGNC:9061 or HGNC:9062 or HGNC:9063 or HGNC:9065 or HGNC:9066

28. phosphatidylinositol 4,5-bisphosphate phospholipase C
   H2O + 1-phosphatidyl-1D-myo-inositol 4,5-bisphosphate -> diglyceride + 6 H+ + 1D-myo-inositol 1,4,5-trisphosphate(6-)  (cytoplasm)
   Genes: HGNC:15917 or HGNC:17175 or HGNC:19218 or HGNC:26462 or HGNC:29037 or HGNC:29185 or HGNC:9055 or HGNC:9056 or HGNC:9059 or HGNC:9060 or HGNC:9061 or HGNC:9062 or HGNC:9063 or HGNC:9065 or HGNC:9066

29. phosphatidylinositol-3,4,5-trisphosphate 3-phosphatase, nuclear
   H2O + 5 H+ + 1-phosphatidyl-1D-myo-inositol 3,4,5-trisphosphate(7-) -> 1-phosphatidyl-1D-myo-inositol 4,5-bisphosphate + phosphate  (nucleus)
   Genes: HGNC:9588

30. phosphatidylinositol 4,5-bisphosphate 3-kinase, nuclear
   ATP(4-) + 1-phosphatidyl-1D-myo-inositol 4,5-bisphosphate -> ADP(3-) + 6 H+ + 1-phosphatidyl-1D-myo-inositol 3,4,5-trisphosphate(7-)  (nucleus)

31. phosphatidylinositol-4,5-bisphosphate 5-phosphatase, nuclear
   H2O + 1-phosphatidyl-1D-myo-inositol 4,5-bisphosphate -> 5 H+ + 1-phosphatidyl-1D-myo-inositol 4-phosphate(3-) + phosphate  (nucleus)

32. phosphatidylinositol 4-phosphate 5-kinase, nuclear
   ATP(4-) + 4 H+ + 1-phosphatidyl-1D-myo-inositol 4-phosphate(3-) -> ADP(3-) + 1-phosphatidyl-1D-myo-inositol 4,5-bisphosphate  (nucleus)

Genes: HGNC:11503, HGNC:21474, HGNC:6076, HGNC:6077, HGNC:6079, HGNC:6080, HGNC:8956, HGNC:6071, HGNC:14897, HGNC:6178, HGNC:6179, HGNC:6074, HGNC:6075, HGNC:6050, HGNC:6051, HGNC:9588, HGNC:11504, HGNC:8994, HGNC:8995, HGNC:8996, HGNC:30031, HGNC:8983, HGNC:8984, HGNC:16977, HGNC:8978, HGNC:30035, HGNC:8975, HGNC:8979, HGNC:8980, HGNC:8981, HGNC:8976, HGNC:8977, HGNC:8108, HGNC:15917, HGNC:17175, HGNC:19218, HGNC:26462, HGNC:29037, HGNC:29185, HGNC:9055, HGNC:9056, HGNC:9059, HGNC:9060, HGNC:9061, HGNC:9062, HGNC:9063, HGNC:9065, HGNC:9066, HGNC:8971, HGNC:8972, HGNC:8973, HGNC:8974, HGNC:17269, HGNC:18360, HGNC:17313